KBase model GCF_000277795.1: Ascorbate and aldarate metabolism
Organism: Mycoplasma wenyonii str. Massachusetts
4 reactions.
The model file names no subsystems; reactions are grouped by the subsystem or pathway that their identifiers have in BiGG, VMH, KEGG or MetaCyc, so a group may be only a fragment of its pathway.

reaction | equation | compartment | EC | gene rule | PMID
rxn01307_c0: 2-dehydro-3-deoxy-L-pentonate glycolaldehyde-lyase (pyruvate-forming) | Pyruvate + Glycolaldehyde => 2-Dehydro-3-deoxy-L-pentonate | cytosol | 4.1.2.18, 4.1.2.28 | - | -
rxn01633_c0: 2-Dehydro-3-deoxy-L-arabinonate hydro-lyase | 2-Dehydro-3-deoxy-L-pentonate => H2O + 2,5-Dioxopentanoate | cytosol | 4.2.1.141, 4.2.1.43 | - | -
rxn01990_c0: 5-Dehydro-4-deoxy-D-glucarate tartronate-semialdehyde-lyase | Pyruvate + Tartronate semialdehyde => 5-Dehydro-4-deoxy-D-glucarate | cytosol | 4.1.2.20 | - | -
rxn01634_c0: 5-Dehydro-4-deoxy-D-glucarate hydro-lyase (decarboxylating) | H+ + 5-Dehydro-4-deoxy-D-glucarate => H2O + CO2 + 2,5-Dioxopentanoate | cytosol | 4.2.1.41 | - | -